KBase model GCF_000144405.1: Cysteine and methionine metabolism
Organism: Prevotella melaninogenica ATCC 25845
13 reactions and 11 genes.
The model file names no subsystems; reactions are grouped by the subsystem or pathway that their identifiers have in BiGG, VMH, KEGG or MetaCyc, so a group may be only a fragment of its pathway.

1. acetyl-CoA:L-serine O-acetyltransferase (rxn00423_c0), EC 2.3.1.30
   Acetyl-CoA + L-Serine => CoA + O-Acetyl-L-serine  (cytosol)
   Genes: HMPREF0659_RS08820

2. O3-acetyl-L-serine:hydrogen-sulfide 2-amino-2-carboxyethyltransferase (rxn00649_c0), EC 2.5.1.47, 2.5.1.65
   H2S + O-Acetyl-L-serine => Acetate + L-Cysteine  (cytosol)
   Genes: cysK

3. L-Cysteine hydrogen-sulfide-lyase (deaminating; pyruvate-forming) (rxn00566_c0), EC 4.1.99.1, 4.4.1.1, 4.4.1.28
   H2O + L-Cysteine => NH3 + Pyruvate + H+ + H2S  (cytosol)
   Genes: HMPREF0659_RS04985

4. O4-succinyl-L-homoserine:hydrogen sulfide S-(3-amino-3-carboxypropyl)transferase (rxn05957_c0), EC 2.5.1.-, 2.5.1.48
   H2S + O-Succinyl-L-homoserine => Succinate + Homocysteine  (cytosol)
   Genes: HMPREF0659_RS06810 and HMPREF0659_RS04990

5. 5-Methyltetrahydrofolate:L-homocysteine S-methyltransferase (rxn00693_c0), EC 2.1.1.13
   Homocysteine + 5-Methyltetrahydrofolate <=> L-Methionine + Tetrahydrofolate  (cytosol)
   Genes: metH and HMPREF0659_RS05025

6. ATP:L-methionine S-adenosyltransferase (rxn00126_c0), EC 2.5.1.6
   H2O + ATP + L-Methionine => Phosphate + PPi + S-Adenosyl-L-methionine + H+  (cytosol)
   Genes: metK

7. L-methionine:oxidized-thioredoxin S-oxidoreductase (rxn06077_c0), EC 1.8.4.13, 1.8.4.14
   H2O + L-Methionine + trdox <=> L-Methionine S-oxide + trdrd  (cytosol)
   Genes: HMPREF0659_RS08190

8. O-acetyl-L-homoserine acetate-lyase (L-homocysteine forming) (rxn06078_c0)
   H2S2O3 + O-Acetyl-L-homoserine + trdrd => Acetate + H+ + Sulfite + Homocysteine + trdox  (cytosol)
   Genes: HMPREF0659_RS06810 and HMPREF0659_RS04990

9. S-Adenosyl-L-methionine:L-homocysteine S-methyltransferase (rxn00452_c0), EC 2.1.1.10
   S-Adenosyl-homocysteine + L-Methionine + H+ => S-Adenosyl-L-methionine + Homocysteine  (cytosol)

10. O-acetyl-L-homoserine:hydrogen sulfide S-(3-amino-3-carboxypropyl)transferase (rxn00952_c0), EC 2.5.1.49, 4.2.99.10
   H2S + O-Acetyl-L-homoserine => Acetate + Homocysteine  (cytosol)
   Genes: HMPREF0659_RS06810 and HMPREF0659_RS04990

11. Methylthioadenosine methylthioribohydrolase (rxn01021_c0), EC 3.2.2.16, 3.2.2.9
   H2O + 5-Methylthioadenosine <=> Adenine + 5-Methylthio-D-ribose  (cytosol)
   Genes: HMPREF0659_RS11865

12. S-Adenosyl-L-homocysteine homocysteinylribohydrolase (rxn00143_c0), EC 3.2.2.9
   H2O + S-Adenosyl-homocysteine <=> Adenine + S-Ribosylhomocysteine  (cytosol)
   Genes: HMPREF0659_RS11865

13. Succinyl-CoA:L-homoserine O-succinyltransferase (rxn01304_c0), EC 2.3.1.46
   Succinyl-CoA + L-Homoserine => CoA + O-Succinyl-L-homoserine  (cytosol)
   Genes: HMPREF0659_RS08005

Genes: HMPREF0659_RS08820, HMPREF0659_RS11865, cysK, HMPREF0659_RS06810, HMPREF0659_RS04990, HMPREF0659_RS04985, metK, HMPREF0659_RS08190, metH, HMPREF0659_RS05025, HMPREF0659_RS08005